Beta-alanine metabolism in Saccharomyces cerevisiae S288C
Subsystem of The Consensus Genome-Scale Metabolic Model of Yeast (hongzhonglu/digital_cell_course), a genome-scale metabolic model of Saccharomyces cerevisiae S288C. It holds 4 reactions and 3 genes.

1. aldehyde dehydrogenase (3-aminopropanal, NAD), EC 1.2.1.3
   3-aminopropanal + H2O + NAD -> beta-alanine + 2 H+ + NADH  (cytoplasm)
   Genes: HFD1 [YMR110C] or ALD3 [YMR169C] or ALD2 [YMR170C]
   Evidence: PMID 12586697

2. beta-alanine:2-oxoglutarate aminotransferase, EC 2.6.1.19, 2.6.1.55
   2-oxoglutarate + beta-alanine <-> L-glutamate + 3-oxopropanoate  (cytoplasm)
   Note: metabolites observed in metabolomics data (PR #156)

3. 3-Oxopropanoate:NAD+ oxidoreductase (decarboxylating, CoA-acetylating), EC 1.2.1.-, 1.2.1.18, 1.2.1.27
   coenzyme A + NAD + 3-oxopropanoate -> acetyl-CoA + carbon dioxide + NADH  (cytoplasm)
   Note: metabolites observed in metabolomics data (PR #156)

4. 3-Oxopropanoate:NADP+ oxidoreductase (decarboxylating, CoA-acetylating), EC 1.2.1.-, 1.2.1.18
   coenzyme A + NADP(+) + 3-oxopropanoate -> acetyl-CoA + carbon dioxide + NADPH  (cytoplasm)
   Note: metabolites observed in metabolomics data (PR #156)

Genes: HFD1, ALD3, ALD2